Model Exported from COBRA Toolbox (emilpaulitz/PCM): Water-water cycle (part 12 of 57)
Organism: an organism or community that the file does not name
1323 reactions and 61 genes.

reaction | equation | compartment | EC | gene rule | PMID
photosystem II | 2 H2O, water [chloroplast] + 4 H+, proton [chloroplast] + 4 Photon [chloroplast] + 2 Plastoquinone-9 [chloroplast] + 0.00851752 prot_G00277 [chloroplast] + 0.00847227 prot_G00279 [chloroplast] + 0.0043989 prot_G00287 [chloroplast] + 0.00585607 prot_G00307 [chloroplast] + 0.00411388 prot_G00566 [chloroplast] + 0.00354605 prot_G00567 [chloroplast] + 0.0105903 prot_G00714 [chloroplast] + 0.00334461 prot_G00915 [chloroplast] + 0.00747528 prot_G01159 [chloroplast] + 0.00340117 prot_G01624 [chloroplast] + 0.011025 prot_G01648 [chloroplast] + 0.0266649 prot_G01705 [chloroplast] + 0.0170967 prot_G01706 [chloroplast] + 0.0114665 prot_G01724 [chloroplast] + 0.00342562 prot_P56779 [chloroplast] + 0.00150243 prot_P56781 [chloroplast] + 0.0025454 prot_P56782 [chloroplast] + 0.00239724 prot_P56790 [chloroplast] + 0.00163125 prot_P60129 [chloroplast] + 0.00139477 prot_P61839 [chloroplast] + 0.00161446 prot_P62095 [chloroplast] + 0.00152104 prot_P62100 [chloroplast] + 0.00138054 prot_P62109 [chloroplast] + 0.00172321 prot_P62113 [chloroplast] → O2, oxygen [chloroplast] + 4 H+, proton [thylakoidLumen] + 2 Plastoquinol-9 [chloroplast] | several | 1.10.3.9 | ATTaz_0_CG10190 and ATTaz_0_CG10310 and ATTaz_0_CG10360 and ATTaz_0_CG10570 and ATTaz_0_CG10990 and ATTaz_0_1G15460 and ATTaz_0_1G42060 and ATTaz_0_1G59500 and ATTaz_0_1G70150 and ATTaz_0_2G13910 and ATTaz_0_2G29660 and ATTaz_0_3G30370 and ATTaz_0_3G46400 and ATTaz_0_4G14310 and AtCg00070 and AtCg00080 and AtCg00220 and AtCg00300 and AtCg00550 and AtCg00560 and AtCg00570 and AtCg00580 and AtCg00690 and AtCg00700 | -
photosystem II | 2 H2O, water [chloroplast] + 4 H+, proton [chloroplast] + 4 Photon [chloroplast] + 2 Plastoquinone-9 [chloroplast] + 0.00851752 prot_G00277 [chloroplast] + 0.00847227 prot_G00279 [chloroplast] + 0.0043989 prot_G00287 [chloroplast] + 0.00585607 prot_G00307 [chloroplast] + 0.00411388 prot_G00566 [chloroplast] + 0.00354605 prot_G00567 [chloroplast] + 0.0105903 prot_G00714 [chloroplast] + 0.00334461 prot_G00915 [chloroplast] + 0.00747528 prot_G01159 [chloroplast] + 0.0170967 prot_G01597 [chloroplast] + 0.011025 prot_G01648 [chloroplast] + 0.00340117 prot_G01683 [chloroplast] + 0.0266649 prot_G01705 [chloroplast] + 0.0114665 prot_G01724 [chloroplast] + 0.00342562 prot_P56779 [chloroplast] + 0.00150243 prot_P56781 [chloroplast] + 0.0025454 prot_P56782 [chloroplast] + 0.00239724 prot_P56790 [chloroplast] + 0.00163125 prot_P60129 [chloroplast] + 0.00139477 prot_P61839 [chloroplast] + 0.00161446 prot_P62095 [chloroplast] + 0.00152104 prot_P62100 [chloroplast] + 0.00138054 prot_P62109 [chloroplast] + 0.00172321 prot_P62113 [chloroplast] → O2, oxygen [chloroplast] + 4 H+, proton [thylakoidLumen] + 2 Plastoquinol-9 [chloroplast] | several | 1.10.3.9 | ATTaz_0_CG10190 and ATTaz_0_CG10310 and ATTaz_0_CG10360 and ATTaz_0_CG10560 and ATTaz_0_CG11000 and ATTaz_0_1G15460 and ATTaz_0_1G42060 and ATTaz_0_1G59500 and ATTaz_0_1G70150 and ATTaz_0_2G13910 and ATTaz_0_2G29660 and ATTaz_0_3G30370 and ATTaz_0_3G46400 and ATTaz_0_4G14310 and AtCg00070 and AtCg00080 and AtCg00220 and AtCg00300 and AtCg00550 and AtCg00560 and AtCg00570 and AtCg00580 and AtCg00690 and AtCg00700 | -
photosystem II | 2 H2O, water [chloroplast] + 4 H+, proton [chloroplast] + 4 Photon [chloroplast] + 2 Plastoquinone-9 [chloroplast] + 0.00851752 prot_G00277 [chloroplast] + 0.00847227 prot_G00279 [chloroplast] + 0.0043989 prot_G00287 [chloroplast] + 0.00585607 prot_G00307 [chloroplast] + 0.00411388 prot_G00566 [chloroplast] + 0.00354605 prot_G00567 [chloroplast] + 0.0105903 prot_G00714 [chloroplast] + 0.00334461 prot_G00915 [chloroplast] + 0.00747528 prot_G01159 [chloroplast] + 0.00340117 prot_G01583 [chloroplast] + 0.0170967 prot_G01597 [chloroplast] + 0.0118793 prot_G01703 [chloroplast] + 0.0266649 prot_G01705 [chloroplast] + 0.0114665 prot_G01724 [chloroplast] + 0.00342562 prot_P56779 [chloroplast] + 0.00150243 prot_P56781 [chloroplast] + 0.0025454 prot_P56782 [chloroplast] + 0.00239724 prot_P56790 [chloroplast] + 0.00163125 prot_P60129 [chloroplast] + 0.00139477 prot_P61839 [chloroplast] + 0.00161446 prot_P62095 [chloroplast] + 0.00152104 prot_P62100 [chloroplast] + 0.00138054 prot_P62109 [chloroplast] + 0.00172321 prot_P62113 [chloroplast] → O2, oxygen [chloroplast] + 4 H+, proton [thylakoidLumen] + 2 Plastoquinol-9 [chloroplast] | several | 1.10.3.9 | ATTaz_0_CG10110 and ATTaz_0_CG10310 and ATTaz_0_CG10360 and ATTaz_0_CG10560 and ATTaz_0_CG11080 and ATTaz_0_1G15460 and ATTaz_0_1G42060 and ATTaz_0_1G59500 and ATTaz_0_1G70150 and ATTaz_0_2G13910 and ATTaz_0_2G29660 and ATTaz_0_3G30370 and ATTaz_0_3G46400 and ATTaz_0_4G14310 and AtCg00070 and AtCg00080 and AtCg00220 and AtCg00300 and AtCg00550 and AtCg00560 and AtCg00570 and AtCg00580 and AtCg00690 and AtCg00700 | -
photosystem II | 2 H2O, water [chloroplast] + 4 H+, proton [chloroplast] + 4 Photon [chloroplast] + 2 Plastoquinone-9 [chloroplast] + 0.00851752 prot_G00277 [chloroplast] + 0.00847227 prot_G00279 [chloroplast] + 0.0043989 prot_G00287 [chloroplast] + 0.00585607 prot_G00307 [chloroplast] + 0.00411388 prot_G00566 [chloroplast] + 0.00354605 prot_G00567 [chloroplast] + 0.0105903 prot_G00714 [chloroplast] + 0.00334461 prot_G00915 [chloroplast] + 0.00747528 prot_G01159 [chloroplast] + 0.00340117 prot_G01626 [chloroplast] + 0.00884852 prot_G01678 [chloroplast] + 0.0118793 prot_G01703 [chloroplast] + 0.0266649 prot_G01705 [chloroplast] + 0.0170967 prot_G01706 [chloroplast] + 0.00342562 prot_P56779 [chloroplast] + 0.00150243 prot_P56781 [chloroplast] + 0.0025454 prot_P56782 [chloroplast] + 0.00239724 prot_P56790 [chloroplast] + 0.00163125 prot_P60129 [chloroplast] + 0.00139477 prot_P61839 [chloroplast] + 0.00161446 prot_P62095 [chloroplast] + 0.00152104 prot_P62100 [chloroplast] + 0.00138054 prot_P62109 [chloroplast] + 0.00172321 prot_P62113 [chloroplast] → O2, oxygen [chloroplast] + 4 H+, proton [thylakoidLumen] + 2 Plastoquinol-9 [chloroplast] | several | 1.10.3.9 | ATTaz_0_CG10110 and ATTaz_0_CG10250 and ATTaz_0_CG10360 and ATTaz_0_CG10710 and ATTaz_0_CG10990 and ATTaz_0_1G15460 and ATTaz_0_1G42060 and ATTaz_0_1G59500 and ATTaz_0_1G70150 and ATTaz_0_2G13910 and ATTaz_0_2G29660 and ATTaz_0_3G30370 and ATTaz_0_3G46400 and ATTaz_0_4G14310 and AtCg00070 and AtCg00080 and AtCg00220 and AtCg00300 and AtCg00550 and AtCg00560 and AtCg00570 and AtCg00580 and AtCg00690 and AtCg00700 | -
photosystem II | 2 H2O, water [chloroplast] + 4 H+, proton [chloroplast] + 4 Photon [chloroplast] + 2 Plastoquinone-9 [chloroplast] + 0.00851752 prot_G00277 [chloroplast] + 0.00847227 prot_G00279 [chloroplast] + 0.0043989 prot_G00287 [chloroplast] + 0.00585607 prot_G00307 [chloroplast] + 0.00411388 prot_G00566 [chloroplast] + 0.00354605 prot_G00567 [chloroplast] + 0.0105903 prot_G00714 [chloroplast] + 0.00334461 prot_G00915 [chloroplast] + 0.00747528 prot_G01159 [chloroplast] + 0.0170967 prot_G01589 [chloroplast] + 0.00884852 prot_G01678 [chloroplast] + 0.00340117 prot_G01683 [chloroplast] + 0.0118793 prot_G01703 [chloroplast] + 0.0266649 prot_G01705 [chloroplast] + 0.00342562 prot_P56779 [chloroplast] + 0.00150243 prot_P56781 [chloroplast] + 0.0025454 prot_P56782 [chloroplast] + 0.00239724 prot_P56790 [chloroplast] + 0.00163125 prot_P60129 [chloroplast] + 0.00139477 prot_P61839 [chloroplast] + 0.00161446 prot_P62095 [chloroplast] + 0.00152104 prot_P62100 [chloroplast] + 0.00138054 prot_P62109 [chloroplast] + 0.00172321 prot_P62113 [chloroplast] → O2, oxygen [chloroplast] + 4 H+, proton [thylakoidLumen] + 2 Plastoquinol-9 [chloroplast] | several | 1.10.3.9 | ATTaz_0_CG10110 and ATTaz_0_CG10250 and ATTaz_0_CG10360 and ATTaz_0_CG10700 and ATTaz_0_CG11000 and ATTaz_0_1G15460 and ATTaz_0_1G42060 and ATTaz_0_1G59500 and ATTaz_0_1G70150 and ATTaz_0_2G13910 and ATTaz_0_2G29660 and ATTaz_0_3G30370 and ATTaz_0_3G46400 and ATTaz_0_4G14310 and AtCg00070 and AtCg00080 and AtCg00220 and AtCg00300 and AtCg00550 and AtCg00560 and AtCg00570 and AtCg00580 and AtCg00690 and AtCg00700 | -
photosystem II | 2 H2O, water [chloroplast] + 4 H+, proton [chloroplast] + 4 Photon [chloroplast] + 2 Plastoquinone-9 [chloroplast] + 0.00851752 prot_G00277 [chloroplast] + 0.00847227 prot_G00279 [chloroplast] + 0.0043989 prot_G00287 [chloroplast] + 0.00585607 prot_G00307 [chloroplast] + 0.00411388 prot_G00566 [chloroplast] + 0.00354605 prot_G00567 [chloroplast] + 0.0105903 prot_G00714 [chloroplast] + 0.00334461 prot_G00915 [chloroplast] + 0.00747528 prot_G01159 [chloroplast] + 0.00340117 prot_G01626 [chloroplast] + 0.0118793 prot_G01641 [chloroplast] + 0.0266649 prot_G01705 [chloroplast] + 0.0170967 prot_G01706 [chloroplast] + 0.0114665 prot_G01724 [chloroplast] + 0.00342562 prot_P56779 [chloroplast] + 0.00150243 prot_P56781 [chloroplast] + 0.0025454 prot_P56782 [chloroplast] + 0.00239724 prot_P56790 [chloroplast] + 0.00163125 prot_P60129 [chloroplast] + 0.00139477 prot_P61839 [chloroplast] + 0.00161446 prot_P62095 [chloroplast] + 0.00152104 prot_P62100 [chloroplast] + 0.00138054 prot_P62109 [chloroplast] + 0.00172321 prot_P62113 [chloroplast] → O2, oxygen [chloroplast] + 4 H+, proton [thylakoidLumen] + 2 Plastoquinol-9 [chloroplast] | several | 1.10.3.9 | ATTaz_0_CG10050 and ATTaz_0_CG10310 and ATTaz_0_CG10360 and ATTaz_0_CG10710 and ATTaz_0_CG10990 and ATTaz_0_1G15460 and ATTaz_0_1G42060 and ATTaz_0_1G59500 and ATTaz_0_1G70150 and ATTaz_0_2G13910 and ATTaz_0_2G29660 and ATTaz_0_3G30370 and ATTaz_0_3G46400 and ATTaz_0_4G14310 and AtCg00070 and AtCg00080 and AtCg00220 and AtCg00300 and AtCg00550 and AtCg00560 and AtCg00570 and AtCg00580 and AtCg00690 and AtCg00700 | -
photosystem II | 2 H2O, water [chloroplast] + 4 H+, proton [chloroplast] + 4 Photon [chloroplast] + 2 Plastoquinone-9 [chloroplast] + 0.00851752 prot_G00277 [chloroplast] + 0.00847227 prot_G00279 [chloroplast] + 0.0043989 prot_G00287 [chloroplast] + 0.00585607 prot_G00307 [chloroplast] + 0.00411388 prot_G00566 [chloroplast] + 0.00354605 prot_G00567 [chloroplast] + 0.0105903 prot_G00714 [chloroplast] + 0.00334461 prot_G00915 [chloroplast] + 0.00747528 prot_G01159 [chloroplast] + 0.0170967 prot_G01589 [chloroplast] + 0.0118793 prot_G01641 [chloroplast] + 0.00340117 prot_G01683 [chloroplast] + 0.0266649 prot_G01705 [chloroplast] + 0.0114665 prot_G01724 [chloroplast] + 0.00342562 prot_P56779 [chloroplast] + 0.00150243 prot_P56781 [chloroplast] + 0.0025454 prot_P56782 [chloroplast] + 0.00239724 prot_P56790 [chloroplast] + 0.00163125 prot_P60129 [chloroplast] + 0.00139477 prot_P61839 [chloroplast] + 0.00161446 prot_P62095 [chloroplast] + 0.00152104 prot_P62100 [chloroplast] + 0.00138054 prot_P62109 [chloroplast] + 0.00172321 prot_P62113 [chloroplast] → O2, oxygen [chloroplast] + 4 H+, proton [thylakoidLumen] + 2 Plastoquinol-9 [chloroplast] | several | 1.10.3.9 | ATTaz_0_CG10050 and ATTaz_0_CG10310 and ATTaz_0_CG10360 and ATTaz_0_CG10700 and ATTaz_0_CG11000 and ATTaz_0_1G15460 and ATTaz_0_1G42060 and ATTaz_0_1G59500 and ATTaz_0_1G70150 and ATTaz_0_2G13910 and ATTaz_0_2G29660 and ATTaz_0_3G30370 and ATTaz_0_3G46400 and ATTaz_0_4G14310 and AtCg00070 and AtCg00080 and AtCg00220 and AtCg00300 and AtCg00550 and AtCg00560 and AtCg00570 and AtCg00580 and AtCg00690 and AtCg00700 | -
photosystem II | 2 H2O, water [chloroplast] + 4 H+, proton [chloroplast] + 4 Photon [chloroplast] + 2 Plastoquinone-9 [chloroplast] + 0.00851752 prot_G00277 [chloroplast] + 0.00847227 prot_G00279 [chloroplast] + 0.0043989 prot_G00287 [chloroplast] + 0.00585607 prot_G00307 [chloroplast] + 0.00411388 prot_G00566 [chloroplast] + 0.00354605 prot_G00567 [chloroplast] + 0.0105903 prot_G00714 [chloroplast] + 0.00334461 prot_G00915 [chloroplast] + 0.00747528 prot_G01159 [chloroplast] + 0.0170967 prot_G01604 [chloroplast] + 0.0118793 prot_G01641 [chloroplast] + 0.00340117 prot_G01676 [chloroplast] + 0.00884852 prot_G01678 [chloroplast] + 0.0266649 prot_G01705 [chloroplast] + 0.00342562 prot_P56779 [chloroplast] + 0.00150243 prot_P56781 [chloroplast] + 0.0025454 prot_P56782 [chloroplast] + 0.00239724 prot_P56790 [chloroplast] + 0.00163125 prot_P60129 [chloroplast] + 0.00139477 prot_P61839 [chloroplast] + 0.00161446 prot_P62095 [chloroplast] + 0.00152104 prot_P62100 [chloroplast] + 0.00138054 prot_P62109 [chloroplast] + 0.00172321 prot_P62113 [chloroplast] → O2, oxygen [chloroplast] + 4 H+, proton [thylakoidLumen] + 2 Plastoquinol-9 [chloroplast] | several | 1.10.3.9 | ATTaz_0_CG10050 and ATTaz_0_CG10250 and ATTaz_0_CG10360 and ATTaz_0_CG10850 and ATTaz_0_CG10860 and ATTaz_0_1G15460 and ATTaz_0_1G42060 and ATTaz_0_1G59500 and ATTaz_0_1G70150 and ATTaz_0_2G13910 and ATTaz_0_2G29660 and ATTaz_0_3G30370 and ATTaz_0_3G46400 and ATTaz_0_4G14310 and AtCg00070 and AtCg00080 and AtCg00220 and AtCg00300 and AtCg00550 and AtCg00560 and AtCg00570 and AtCg00580 and AtCg00690 and AtCg00700 | -
photosystem II | 2 H2O, water [chloroplast] + 4 H+, proton [chloroplast] + 4 Photon [chloroplast] + 2 Plastoquinone-9 [chloroplast] + 0.00851752 prot_G00277 [chloroplast] + 0.00847227 prot_G00279 [chloroplast] + 0.0043989 prot_G00287 [chloroplast] + 0.00585607 prot_G00307 [chloroplast] + 0.00411388 prot_G00566 [chloroplast] + 0.00354605 prot_G00567 [chloroplast] + 0.0105903 prot_G00714 [chloroplast] + 0.00334461 prot_G00915 [chloroplast] + 0.00747528 prot_G01159 [chloroplast] + 0.0170967 prot_G01604 [chloroplast] + 0.00340117 prot_G01626 [chloroplast] + 0.011025 prot_G01648 [chloroplast] + 0.00884852 prot_G01678 [chloroplast] + 0.0266649 prot_G01705 [chloroplast] + 0.00342562 prot_P56779 [chloroplast] + 0.00150243 prot_P56781 [chloroplast] + 0.0025454 prot_P56782 [chloroplast] + 0.00239724 prot_P56790 [chloroplast] + 0.00163125 prot_P60129 [chloroplast] + 0.00139477 prot_P61839 [chloroplast] + 0.00161446 prot_P62095 [chloroplast] + 0.00152104 prot_P62100 [chloroplast] + 0.00138054 prot_P62109 [chloroplast] + 0.00172321 prot_P62113 [chloroplast] → O2, oxygen [chloroplast] + 4 H+, proton [thylakoidLumen] + 2 Plastoquinol-9 [chloroplast] | several | 1.10.3.9 | ATTaz_0_CG10190 and ATTaz_0_CG10250 and ATTaz_0_CG10360 and ATTaz_0_CG10710 and ATTaz_0_CG10850 and ATTaz_0_1G15460 and ATTaz_0_1G42060 and ATTaz_0_1G59500 and ATTaz_0_1G70150 and ATTaz_0_2G13910 and ATTaz_0_2G29660 and ATTaz_0_3G30370 and ATTaz_0_3G46400 and ATTaz_0_4G14310 and AtCg00070 and AtCg00080 and AtCg00220 and AtCg00300 and AtCg00550 and AtCg00560 and AtCg00570 and AtCg00580 and AtCg00690 and AtCg00700 | -
photosystem II | 2 H2O, water [chloroplast] + 4 H+, proton [chloroplast] + 4 Photon [chloroplast] + 2 Plastoquinone-9 [chloroplast] + 0.00847227 prot_G00279 [chloroplast] + 0.0043989 prot_G00287 [chloroplast] + 0.00585607 prot_G00307 [chloroplast] + 0.00411388 prot_G00566 [chloroplast] + 0.00354605 prot_G00567 [chloroplast] + 0.00863284 prot_G00585 [chloroplast] + 0.00334461 prot_G00915 [chloroplast] + 0.00721216 prot_G01119 [chloroplast] + 0.0106272 prot_G01304 [chloroplast] + 0.0170967 prot_G01589 [chloroplast] + 0.00340117 prot_G01626 [chloroplast] + 0.011025 prot_G01648 [chloroplast] + 0.0266649 prot_G01705 [chloroplast] + 0.0114665 prot_G01724 [chloroplast] + 0.00342562 prot_P56779 [chloroplast] + 0.00150243 prot_P56781 [chloroplast] + 0.0025454 prot_P56782 [chloroplast] + 0.00239724 prot_P56790 [chloroplast] + 0.00163125 prot_P60129 [chloroplast] + 0.00139477 prot_P61839 [chloroplast] + 0.00161446 prot_P62095 [chloroplast] + 0.00152104 prot_P62100 [chloroplast] + 0.00138054 prot_P62109 [chloroplast] + 0.00172321 prot_P62113 [chloroplast] → O2, oxygen [chloroplast] + 4 H+, proton [thylakoidLumen] + 2 Plastoquinol-9 [chloroplast] | several | 1.10.3.9 | ATTaz_0_CG10190 and ATTaz_0_CG10310 and ATTaz_0_CG10360 and ATTaz_0_CG10700 and ATTaz_0_CG10710 and ATTaz_0_1G42060 and ATTaz_0_1G59500 and ATTaz_0_1G70150 and ATTaz_0_2G13910 and ATTaz_0_2G29660 and ATTaz_0_2G29860 and ATTaz_0_3G30370 and ATTaz_0_4G28460 and ATTaz_0_5G64940 and AtCg00070 and AtCg00080 and AtCg00220 and AtCg00300 and AtCg00550 and AtCg00560 and AtCg00570 and AtCg00580 and AtCg00690 and AtCg00700 | -
photosystem II | 2 H2O, water [chloroplast] + 4 H+, proton [chloroplast] + 4 Photon [chloroplast] + 2 Plastoquinone-9 [chloroplast] + 0.00851752 prot_G00277 [chloroplast] + 0.00847227 prot_G00279 [chloroplast] + 0.0043989 prot_G00287 [chloroplast] + 0.00585607 prot_G00307 [chloroplast] + 0.00411388 prot_G00566 [chloroplast] + 0.00354605 prot_G00567 [chloroplast] + 0.0105903 prot_G00714 [chloroplast] + 0.00334461 prot_G00915 [chloroplast] + 0.00747528 prot_G01159 [chloroplast] + 0.0170967 prot_G01589 [chloroplast] + 0.011025 prot_G01648 [chloroplast] + 0.00340117 prot_G01676 [chloroplast] + 0.00884852 prot_G01678 [chloroplast] + 0.0266649 prot_G01705 [chloroplast] + 0.00342562 prot_P56779 [chloroplast] + 0.00150243 prot_P56781 [chloroplast] + 0.0025454 prot_P56782 [chloroplast] + 0.00239724 prot_P56790 [chloroplast] + 0.00163125 prot_P60129 [chloroplast] + 0.00139477 prot_P61839 [chloroplast] + 0.00161446 prot_P62095 [chloroplast] + 0.00152104 prot_P62100 [chloroplast] + 0.00138054 prot_P62109 [chloroplast] + 0.00172321 prot_P62113 [chloroplast] → O2, oxygen [chloroplast] + 4 H+, proton [thylakoidLumen] + 2 Plastoquinol-9 [chloroplast] | several | 1.10.3.9 | ATTaz_0_CG10190 and ATTaz_0_CG10250 and ATTaz_0_CG10360 and ATTaz_0_CG10700 and ATTaz_0_CG10860 and ATTaz_0_1G15460 and ATTaz_0_1G42060 and ATTaz_0_1G59500 and ATTaz_0_1G70150 and ATTaz_0_2G13910 and ATTaz_0_2G29660 and ATTaz_0_3G30370 and ATTaz_0_3G46400 and ATTaz_0_4G14310 and AtCg00070 and AtCg00080 and AtCg00220 and AtCg00300 and AtCg00550 and AtCg00560 and AtCg00570 and AtCg00580 and AtCg00690 and AtCg00700 | -
photosystem II | 2 H2O, water [chloroplast] + 4 H+, proton [chloroplast] + 4 Photon [chloroplast] + 2 Plastoquinone-9 [chloroplast] + 0.00851752 prot_G00277 [chloroplast] + 0.00847227 prot_G00279 [chloroplast] + 0.0043989 prot_G00287 [chloroplast] + 0.00585607 prot_G00307 [chloroplast] + 0.00411388 prot_G00566 [chloroplast] + 0.00354605 prot_G00567 [chloroplast] + 0.0105903 prot_G00714 [chloroplast] + 0.00334461 prot_G00915 [chloroplast] + 0.00747528 prot_G01159 [chloroplast] + 0.00340117 prot_G01624 [chloroplast] + 0.011025 prot_G01648 [chloroplast] + 0.00884852 prot_G01678 [chloroplast] + 0.0266649 prot_G01705 [chloroplast] + 0.0170967 prot_G01706 [chloroplast] + 0.00342562 prot_P56779 [chloroplast] + 0.00150243 prot_P56781 [chloroplast] + 0.0025454 prot_P56782 [chloroplast] + 0.00239724 prot_P56790 [chloroplast] + 0.00163125 prot_P60129 [chloroplast] + 0.00139477 prot_P61839 [chloroplast] + 0.00161446 prot_P62095 [chloroplast] + 0.00152104 prot_P62100 [chloroplast] + 0.00138054 prot_P62109 [chloroplast] + 0.00172321 prot_P62113 [chloroplast] → O2, oxygen [chloroplast] + 4 H+, proton [thylakoidLumen] + 2 Plastoquinol-9 [chloroplast] | several | 1.10.3.9 | ATTaz_0_CG10190 and ATTaz_0_CG10250 and ATTaz_0_CG10360 and ATTaz_0_CG10570 and ATTaz_0_CG10990 and ATTaz_0_1G15460 and ATTaz_0_1G42060 and ATTaz_0_1G59500 and ATTaz_0_1G70150 and ATTaz_0_2G13910 and ATTaz_0_2G29660 and ATTaz_0_3G30370 and ATTaz_0_3G46400 and ATTaz_0_4G14310 and AtCg00070 and AtCg00080 and AtCg00220 and AtCg00300 and AtCg00550 and AtCg00560 and AtCg00570 and AtCg00580 and AtCg00690 and AtCg00700 | -
photosystem II | 2 H2O, water [chloroplast] + 4 H+, proton [chloroplast] + 4 Photon [chloroplast] + 2 Plastoquinone-9 [chloroplast] + 0.00851752 prot_G00277 [chloroplast] + 0.00847227 prot_G00279 [chloroplast] + 0.0043989 prot_G00287 [chloroplast] + 0.00585607 prot_G00307 [chloroplast] + 0.00411388 prot_G00566 [chloroplast] + 0.00354605 prot_G00567 [chloroplast] + 0.0105903 prot_G00714 [chloroplast] + 0.00334461 prot_G00915 [chloroplast] + 0.00747528 prot_G01159 [chloroplast] + 0.0170967 prot_G01597 [chloroplast] + 0.011025 prot_G01648 [chloroplast] + 0.00884852 prot_G01678 [chloroplast] + 0.00340117 prot_G01683 [chloroplast] + 0.0266649 prot_G01705 [chloroplast] + 0.00342562 prot_P56779 [chloroplast] + 0.00150243 prot_P56781 [chloroplast] + 0.0025454 prot_P56782 [chloroplast] + 0.00239724 prot_P56790 [chloroplast] + 0.00163125 prot_P60129 [chloroplast] + 0.00139477 prot_P61839 [chloroplast] + 0.00161446 prot_P62095 [chloroplast] + 0.00152104 prot_P62100 [chloroplast] + 0.00138054 prot_P62109 [chloroplast] + 0.00172321 prot_P62113 [chloroplast] → O2, oxygen [chloroplast] + 4 H+, proton [thylakoidLumen] + 2 Plastoquinol-9 [chloroplast] | several | 1.10.3.9 | ATTaz_0_CG10190 and ATTaz_0_CG10250 and ATTaz_0_CG10360 and ATTaz_0_CG10560 and ATTaz_0_CG11000 and ATTaz_0_1G15460 and ATTaz_0_1G42060 and ATTaz_0_1G59500 and ATTaz_0_1G70150 and ATTaz_0_2G13910 and ATTaz_0_2G29660 and ATTaz_0_3G30370 and ATTaz_0_3G46400 and ATTaz_0_4G14310 and AtCg00070 and AtCg00080 and AtCg00220 and AtCg00300 and AtCg00550 and AtCg00560 and AtCg00570 and AtCg00580 and AtCg00690 and AtCg00700 | -
photosystem II | 2 H2O, water [chloroplast] + 4 H+, proton [chloroplast] + 4 Photon [chloroplast] + 2 Plastoquinone-9 [chloroplast] + 0.00851752 prot_G00277 [chloroplast] + 0.00847227 prot_G00279 [chloroplast] + 0.0043989 prot_G00287 [chloroplast] + 0.00585607 prot_G00307 [chloroplast] + 0.00411388 prot_G00566 [chloroplast] + 0.00354605 prot_G00567 [chloroplast] + 0.0105903 prot_G00714 [chloroplast] + 0.00334461 prot_G00915 [chloroplast] + 0.00747528 prot_G01159 [chloroplast] + 0.00340117 prot_G01583 [chloroplast] + 0.0170967 prot_G01597 [chloroplast] + 0.00884852 prot_G01678 [chloroplast] + 0.0118793 prot_G01703 [chloroplast] + 0.0266649 prot_G01705 [chloroplast] + 0.00342562 prot_P56779 [chloroplast] + 0.00150243 prot_P56781 [chloroplast] + 0.0025454 prot_P56782 [chloroplast] + 0.00239724 prot_P56790 [chloroplast] + 0.00163125 prot_P60129 [chloroplast] + 0.00139477 prot_P61839 [chloroplast] + 0.00161446 prot_P62095 [chloroplast] + 0.00152104 prot_P62100 [chloroplast] + 0.00138054 prot_P62109 [chloroplast] + 0.00172321 prot_P62113 [chloroplast] → O2, oxygen [chloroplast] + 4 H+, proton [thylakoidLumen] + 2 Plastoquinol-9 [chloroplast] | several | 1.10.3.9 | ATTaz_0_CG10110 and ATTaz_0_CG10250 and ATTaz_0_CG10360 and ATTaz_0_CG10560 and ATTaz_0_CG11080 and ATTaz_0_1G15460 and ATTaz_0_1G42060 and ATTaz_0_1G59500 and ATTaz_0_1G70150 and ATTaz_0_2G13910 and ATTaz_0_2G29660 and ATTaz_0_3G30370 and ATTaz_0_3G46400 and ATTaz_0_4G14310 and AtCg00070 and AtCg00080 and AtCg00220 and AtCg00300 and AtCg00550 and AtCg00560 and AtCg00570 and AtCg00580 and AtCg00690 and AtCg00700 | -
photosystem II | 2 H2O, water [chloroplast] + 4 H+, proton [chloroplast] + 4 Photon [chloroplast] + 2 Plastoquinone-9 [chloroplast] + 0.00851752 prot_G00277 [chloroplast] + 0.00847227 prot_G00279 [chloroplast] + 0.0043989 prot_G00287 [chloroplast] + 0.00585607 prot_G00307 [chloroplast] + 0.00411388 prot_G00566 [chloroplast] + 0.00354605 prot_G00567 [chloroplast] + 0.0105903 prot_G00714 [chloroplast] + 0.00334461 prot_G00915 [chloroplast] + 0.00747528 prot_G01159 [chloroplast] + 0.00340117 prot_G01583 [chloroplast] + 0.0170967 prot_G01597 [chloroplast] + 0.0118793 prot_G01641 [chloroplast] + 0.0266649 prot_G01705 [chloroplast] + 0.0114665 prot_G01724 [chloroplast] + 0.00342562 prot_P56779 [chloroplast] + 0.00150243 prot_P56781 [chloroplast] + 0.0025454 prot_P56782 [chloroplast] + 0.00239724 prot_P56790 [chloroplast] + 0.00163125 prot_P60129 [chloroplast] + 0.00139477 prot_P61839 [chloroplast] + 0.00161446 prot_P62095 [chloroplast] + 0.00152104 prot_P62100 [chloroplast] + 0.00138054 prot_P62109 [chloroplast] + 0.00172321 prot_P62113 [chloroplast] → O2, oxygen [chloroplast] + 4 H+, proton [thylakoidLumen] + 2 Plastoquinol-9 [chloroplast] | several | 1.10.3.9 | ATTaz_0_CG10050 and ATTaz_0_CG10310 and ATTaz_0_CG10360 and ATTaz_0_CG10560 and ATTaz_0_CG11080 and ATTaz_0_1G15460 and ATTaz_0_1G42060 and ATTaz_0_1G59500 and ATTaz_0_1G70150 and ATTaz_0_2G13910 and ATTaz_0_2G29660 and ATTaz_0_3G30370 and ATTaz_0_3G46400 and ATTaz_0_4G14310 and AtCg00070 and AtCg00080 and AtCg00220 and AtCg00300 and AtCg00550 and AtCg00560 and AtCg00570 and AtCg00580 and AtCg00690 and AtCg00700 | -
photosystem II | 2 H2O, water [chloroplast] + 4 H+, proton [chloroplast] + 4 Photon [chloroplast] + 2 Plastoquinone-9 [chloroplast] + 0.00851752 prot_G00277 [chloroplast] + 0.00847227 prot_G00279 [chloroplast] + 0.0043989 prot_G00287 [chloroplast] + 0.00585607 prot_G00307 [chloroplast] + 0.00411388 prot_G00566 [chloroplast] + 0.00354605 prot_G00567 [chloroplast] + 0.0105903 prot_G00714 [chloroplast] + 0.00334461 prot_G00915 [chloroplast] + 0.00747528 prot_G01159 [chloroplast] + 0.00340117 prot_G01626 [chloroplast] + 0.0118793 prot_G01641 [chloroplast] + 0.00884852 prot_G01678 [chloroplast] + 0.0266649 prot_G01705 [chloroplast] + 0.0170967 prot_G01706 [chloroplast] + 0.00342562 prot_P56779 [chloroplast] + 0.00150243 prot_P56781 [chloroplast] + 0.0025454 prot_P56782 [chloroplast] + 0.00239724 prot_P56790 [chloroplast] + 0.00163125 prot_P60129 [chloroplast] + 0.00139477 prot_P61839 [chloroplast] + 0.00161446 prot_P62095 [chloroplast] + 0.00152104 prot_P62100 [chloroplast] + 0.00138054 prot_P62109 [chloroplast] + 0.00172321 prot_P62113 [chloroplast] → O2, oxygen [chloroplast] + 4 H+, proton [thylakoidLumen] + 2 Plastoquinol-9 [chloroplast] | several | 1.10.3.9 | ATTaz_0_CG10050 and ATTaz_0_CG10250 and ATTaz_0_CG10360 and ATTaz_0_CG10710 and ATTaz_0_CG10990 and ATTaz_0_1G15460 and ATTaz_0_1G42060 and ATTaz_0_1G59500 and ATTaz_0_1G70150 and ATTaz_0_2G13910 and ATTaz_0_2G29660 and ATTaz_0_3G30370 and ATTaz_0_3G46400 and ATTaz_0_4G14310 and AtCg00070 and AtCg00080 and AtCg00220 and AtCg00300 and AtCg00550 and AtCg00560 and AtCg00570 and AtCg00580 and AtCg00690 and AtCg00700 | -
photosystem II | 2 H2O, water [chloroplast] + 4 H+, proton [chloroplast] + 4 Photon [chloroplast] + 2 Plastoquinone-9 [chloroplast] + 0.00851752 prot_G00277 [chloroplast] + 0.00847227 prot_G00279 [chloroplast] + 0.0043989 prot_G00287 [chloroplast] + 0.00585607 prot_G00307 [chloroplast] + 0.00411388 prot_G00566 [chloroplast] + 0.00354605 prot_G00567 [chloroplast] + 0.0105903 prot_G00714 [chloroplast] + 0.00334461 prot_G00915 [chloroplast] + 0.00747528 prot_G01159 [chloroplast] + 0.0170967 prot_G01589 [chloroplast] + 0.0118793 prot_G01641 [chloroplast] + 0.00884852 prot_G01678 [chloroplast] + 0.00340117 prot_G01683 [chloroplast] + 0.0266649 prot_G01705 [chloroplast] + 0.00342562 prot_P56779 [chloroplast] + 0.00150243 prot_P56781 [chloroplast] + 0.0025454 prot_P56782 [chloroplast] + 0.00239724 prot_P56790 [chloroplast] + 0.00163125 prot_P60129 [chloroplast] + 0.00139477 prot_P61839 [chloroplast] + 0.00161446 prot_P62095 [chloroplast] + 0.00152104 prot_P62100 [chloroplast] + 0.00138054 prot_P62109 [chloroplast] + 0.00172321 prot_P62113 [chloroplast] → O2, oxygen [chloroplast] + 4 H+, proton [thylakoidLumen] + 2 Plastoquinol-9 [chloroplast] | several | 1.10.3.9 | ATTaz_0_CG10050 and ATTaz_0_CG10250 and ATTaz_0_CG10360 and ATTaz_0_CG10700 and ATTaz_0_CG11000 and ATTaz_0_1G15460 and ATTaz_0_1G42060 and ATTaz_0_1G59500 and ATTaz_0_1G70150 and ATTaz_0_2G13910 and ATTaz_0_2G29660 and ATTaz_0_3G30370 and ATTaz_0_3G46400 and ATTaz_0_4G14310 and AtCg00070 and AtCg00080 and AtCg00220 and AtCg00300 and AtCg00550 and AtCg00560 and AtCg00570 and AtCg00580 and AtCg00690 and AtCg00700 | -
photosystem II | 2 H2O, water [chloroplast] + 4 H+, proton [chloroplast] + 4 Photon [chloroplast] + 2 Plastoquinone-9 [chloroplast] + 0.00851752 prot_G00277 [chloroplast] + 0.00847227 prot_G00279 [chloroplast] + 0.0043989 prot_G00287 [chloroplast] + 0.00585607 prot_G00307 [chloroplast] + 0.00411388 prot_G00566 [chloroplast] + 0.00354605 prot_G00567 [chloroplast] + 0.0105903 prot_G00714 [chloroplast] + 0.00334461 prot_G00915 [chloroplast] + 0.00747528 prot_G01159 [chloroplast] + 0.0170967 prot_G01604 [chloroplast] + 0.00340117 prot_G01626 [chloroplast] + 0.0118793 prot_G01703 [chloroplast] + 0.0266649 prot_G01705 [chloroplast] + 0.0114665 prot_G01724 [chloroplast] + 0.00342562 prot_P56779 [chloroplast] + 0.00150243 prot_P56781 [chloroplast] + 0.0025454 prot_P56782 [chloroplast] + 0.00239724 prot_P56790 [chloroplast] + 0.00163125 prot_P60129 [chloroplast] + 0.00139477 prot_P61839 [chloroplast] + 0.00161446 prot_P62095 [chloroplast] + 0.00152104 prot_P62100 [chloroplast] + 0.00138054 prot_P62109 [chloroplast] + 0.00172321 prot_P62113 [chloroplast] → O2, oxygen [chloroplast] + 4 H+, proton [thylakoidLumen] + 2 Plastoquinol-9 [chloroplast] | several | 1.10.3.9 | ATTaz_0_CG10110 and ATTaz_0_CG10310 and ATTaz_0_CG10360 and ATTaz_0_CG10710 and ATTaz_0_CG10850 and ATTaz_0_1G15460 and ATTaz_0_1G42060 and ATTaz_0_1G59500 and ATTaz_0_1G70150 and ATTaz_0_2G13910 and ATTaz_0_2G29660 and ATTaz_0_3G30370 and ATTaz_0_3G46400 and ATTaz_0_4G14310 and AtCg00070 and AtCg00080 and AtCg00220 and AtCg00300 and AtCg00550 and AtCg00560 and AtCg00570 and AtCg00580 and AtCg00690 and AtCg00700 | -
photosystem II | 2 H2O, water [chloroplast] + 4 H+, proton [chloroplast] + 4 Photon [chloroplast] + 2 Plastoquinone-9 [chloroplast] + 0.00851752 prot_G00277 [chloroplast] + 0.00847227 prot_G00279 [chloroplast] + 0.0043989 prot_G00287 [chloroplast] + 0.00585607 prot_G00307 [chloroplast] + 0.00411388 prot_G00566 [chloroplast] + 0.00354605 prot_G00567 [chloroplast] + 0.0105903 prot_G00714 [chloroplast] + 0.00334461 prot_G00915 [chloroplast] + 0.00747528 prot_G01159 [chloroplast] + 0.0170967 prot_G01589 [chloroplast] + 0.00340117 prot_G01676 [chloroplast] + 0.0118793 prot_G01703 [chloroplast] + 0.0266649 prot_G01705 [chloroplast] + 0.0114665 prot_G01724 [chloroplast] + 0.00342562 prot_P56779 [chloroplast] + 0.00150243 prot_P56781 [chloroplast] + 0.0025454 prot_P56782 [chloroplast] + 0.00239724 prot_P56790 [chloroplast] + 0.00163125 prot_P60129 [chloroplast] + 0.00139477 prot_P61839 [chloroplast] + 0.00161446 prot_P62095 [chloroplast] + 0.00152104 prot_P62100 [chloroplast] + 0.00138054 prot_P62109 [chloroplast] + 0.00172321 prot_P62113 [chloroplast] → O2, oxygen [chloroplast] + 4 H+, proton [thylakoidLumen] + 2 Plastoquinol-9 [chloroplast] | several | 1.10.3.9 | ATTaz_0_CG10110 and ATTaz_0_CG10310 and ATTaz_0_CG10360 and ATTaz_0_CG10700 and ATTaz_0_CG10860 and ATTaz_0_1G15460 and ATTaz_0_1G42060 and ATTaz_0_1G59500 and ATTaz_0_1G70150 and ATTaz_0_2G13910 and ATTaz_0_2G29660 and ATTaz_0_3G30370 and ATTaz_0_3G46400 and ATTaz_0_4G14310 and AtCg00070 and AtCg00080 and AtCg00220 and AtCg00300 and AtCg00550 and AtCg00560 and AtCg00570 and AtCg00580 and AtCg00690 and AtCg00700 | -
photosystem II | 2 H2O, water [chloroplast] + 4 H+, proton [chloroplast] + 4 Photon [chloroplast] + 2 Plastoquinone-9 [chloroplast] + 0.00851752 prot_G00277 [chloroplast] + 0.00847227 prot_G00279 [chloroplast] + 0.0043989 prot_G00287 [chloroplast] + 0.00585607 prot_G00307 [chloroplast] + 0.00411388 prot_G00566 [chloroplast] + 0.00354605 prot_G00567 [chloroplast] + 0.0105903 prot_G00714 [chloroplast] + 0.00334461 prot_G00915 [chloroplast] + 0.00747528 prot_G01159 [chloroplast] + 0.00340117 prot_G01624 [chloroplast] + 0.0118793 prot_G01703 [chloroplast] + 0.0266649 prot_G01705 [chloroplast] + 0.0170967 prot_G01706 [chloroplast] + 0.0114665 prot_G01724 [chloroplast] + 0.00342562 prot_P56779 [chloroplast] + 0.00150243 prot_P56781 [chloroplast] + 0.0025454 prot_P56782 [chloroplast] + 0.00239724 prot_P56790 [chloroplast] + 0.00163125 prot_P60129 [chloroplast] + 0.00139477 prot_P61839 [chloroplast] + 0.00161446 prot_P62095 [chloroplast] + 0.00152104 prot_P62100 [chloroplast] + 0.00138054 prot_P62109 [chloroplast] + 0.00172321 prot_P62113 [chloroplast] → O2, oxygen [chloroplast] + 4 H+, proton [thylakoidLumen] + 2 Plastoquinol-9 [chloroplast] | several | 1.10.3.9 | ATTaz_0_CG10110 and ATTaz_0_CG10310 and ATTaz_0_CG10360 and ATTaz_0_CG10570 and ATTaz_0_CG10990 and ATTaz_0_1G15460 and ATTaz_0_1G42060 and ATTaz_0_1G59500 and ATTaz_0_1G70150 and ATTaz_0_2G13910 and ATTaz_0_2G29660 and ATTaz_0_3G30370 and ATTaz_0_3G46400 and ATTaz_0_4G14310 and AtCg00070 and AtCg00080 and AtCg00220 and AtCg00300 and AtCg00550 and AtCg00560 and AtCg00570 and AtCg00580 and AtCg00690 and AtCg00700 | -
photosystem II | 2 H2O, water [chloroplast] + 4 H+, proton [chloroplast] + 4 Photon [chloroplast] + 2 Plastoquinone-9 [chloroplast] + 0.00847227 prot_G00279 [chloroplast] + 0.0043989 prot_G00287 [chloroplast] + 0.00585607 prot_G00307 [chloroplast] + 0.00411388 prot_G00566 [chloroplast] + 0.00354605 prot_G00567 [chloroplast] + 0.00863284 prot_G00585 [chloroplast] + 0.00334461 prot_G00915 [chloroplast] + 0.00721216 prot_G01119 [chloroplast] + 0.0106272 prot_G01304 [chloroplast] + 0.0170967 prot_G01604 [chloroplast] + 0.00340117 prot_G01624 [chloroplast] + 0.011025 prot_G01648 [chloroplast] + 0.00884852 prot_G01678 [chloroplast] + 0.0266649 prot_G01705 [chloroplast] + 0.00342562 prot_P56779 [chloroplast] + 0.00150243 prot_P56781 [chloroplast] + 0.0025454 prot_P56782 [chloroplast] + 0.00239724 prot_P56790 [chloroplast] + 0.00163125 prot_P60129 [chloroplast] + 0.00139477 prot_P61839 [chloroplast] + 0.00161446 prot_P62095 [chloroplast] + 0.00152104 prot_P62100 [chloroplast] + 0.00138054 prot_P62109 [chloroplast] + 0.00172321 prot_P62113 [chloroplast] → O2, oxygen [chloroplast] + 4 H+, proton [thylakoidLumen] + 2 Plastoquinol-9 [chloroplast] | several | 1.10.3.9 | ATTaz_0_CG10190 and ATTaz_0_CG10250 and ATTaz_0_CG10360 and ATTaz_0_CG10570 and ATTaz_0_CG10850 and ATTaz_0_1G42060 and ATTaz_0_1G59500 and ATTaz_0_1G70150 and ATTaz_0_2G13910 and ATTaz_0_2G29660 and ATTaz_0_2G29860 and ATTaz_0_3G30370 and ATTaz_0_4G28460 and ATTaz_0_5G64940 and AtCg00070 and AtCg00080 and AtCg00220 and AtCg00300 and AtCg00550 and AtCg00560 and AtCg00570 and AtCg00580 and AtCg00690 and AtCg00700 | -
photosystem II | 2 H2O, water [chloroplast] + 4 H+, proton [chloroplast] + 4 Photon [chloroplast] + 2 Plastoquinone-9 [chloroplast] + 0.00851752 prot_G00277 [chloroplast] + 0.00847227 prot_G00279 [chloroplast] + 0.0043989 prot_G00287 [chloroplast] + 0.00585607 prot_G00307 [chloroplast] + 0.00411388 prot_G00566 [chloroplast] + 0.00354605 prot_G00567 [chloroplast] + 0.0105903 prot_G00714 [chloroplast] + 0.00334461 prot_G00915 [chloroplast] + 0.00747528 prot_G01159 [chloroplast] + 0.0170967 prot_G01597 [chloroplast] + 0.00340117 prot_G01683 [chloroplast] + 0.0118793 prot_G01703 [chloroplast] + 0.0266649 prot_G01705 [chloroplast] + 0.0114665 prot_G01724 [chloroplast] + 0.00342562 prot_P56779 [chloroplast] + 0.00150243 prot_P56781 [chloroplast] + 0.0025454 prot_P56782 [chloroplast] + 0.00239724 prot_P56790 [chloroplast] + 0.00163125 prot_P60129 [chloroplast] + 0.00139477 prot_P61839 [chloroplast] + 0.00161446 prot_P62095 [chloroplast] + 0.00152104 prot_P62100 [chloroplast] + 0.00138054 prot_P62109 [chloroplast] + 0.00172321 prot_P62113 [chloroplast] → O2, oxygen [chloroplast] + 4 H+, proton [thylakoidLumen] + 2 Plastoquinol-9 [chloroplast] | several | 1.10.3.9 | ATTaz_0_CG10110 and ATTaz_0_CG10310 and ATTaz_0_CG10360 and ATTaz_0_CG10560 and ATTaz_0_CG11000 and ATTaz_0_1G15460 and ATTaz_0_1G42060 and ATTaz_0_1G59500 and ATTaz_0_1G70150 and ATTaz_0_2G13910 and ATTaz_0_2G29660 and ATTaz_0_3G30370 and ATTaz_0_3G46400 and ATTaz_0_4G14310 and AtCg00070 and AtCg00080 and AtCg00220 and AtCg00300 and AtCg00550 and AtCg00560 and AtCg00570 and AtCg00580 and AtCg00690 and AtCg00700 | -
photosystem II | 2 H2O, water [chloroplast] + 4 H+, proton [chloroplast] + 4 Photon [chloroplast] + 2 Plastoquinone-9 [chloroplast] + 0.00851752 prot_G00277 [chloroplast] + 0.00847227 prot_G00279 [chloroplast] + 0.0043989 prot_G00287 [chloroplast] + 0.00585607 prot_G00307 [chloroplast] + 0.00411388 prot_G00566 [chloroplast] + 0.00354605 prot_G00567 [chloroplast] + 0.0105903 prot_G00714 [chloroplast] + 0.00334461 prot_G00915 [chloroplast] + 0.00747528 prot_G01159 [chloroplast] + 0.00340117 prot_G01583 [chloroplast] + 0.0170967 prot_G01597 [chloroplast] + 0.0118793 prot_G01641 [chloroplast] + 0.00884852 prot_G01678 [chloroplast] + 0.0266649 prot_G01705 [chloroplast] + 0.00342562 prot_P56779 [chloroplast] + 0.00150243 prot_P56781 [chloroplast] + 0.0025454 prot_P56782 [chloroplast] + 0.00239724 prot_P56790 [chloroplast] + 0.00163125 prot_P60129 [chloroplast] + 0.00139477 prot_P61839 [chloroplast] + 0.00161446 prot_P62095 [chloroplast] + 0.00152104 prot_P62100 [chloroplast] + 0.00138054 prot_P62109 [chloroplast] + 0.00172321 prot_P62113 [chloroplast] → O2, oxygen [chloroplast] + 4 H+, proton [thylakoidLumen] + 2 Plastoquinol-9 [chloroplast] | several | 1.10.3.9 | ATTaz_0_CG10050 and ATTaz_0_CG10250 and ATTaz_0_CG10360 and ATTaz_0_CG10560 and ATTaz_0_CG11080 and ATTaz_0_1G15460 and ATTaz_0_1G42060 and ATTaz_0_1G59500 and ATTaz_0_1G70150 and ATTaz_0_2G13910 and ATTaz_0_2G29660 and ATTaz_0_3G30370 and ATTaz_0_3G46400 and ATTaz_0_4G14310 and AtCg00070 and AtCg00080 and AtCg00220 and AtCg00300 and AtCg00550 and AtCg00560 and AtCg00570 and AtCg00580 and AtCg00690 and AtCg00700 | -